AGORA2 Pseudomonas aeruginosa M18: Nucleotide salvage pathway
Organism: Pseudomonas aeruginosa M18
5 reactions and 9 genes.
Reactions are grouped by the subsystem they have in other AGORA2 strains.

1. Adenine Phosphoribosyltransferase (ADPT), EC 2.4.2.7, 2.4.2.8
   Adenine + 5-Phospho-alpha-D-ribose 1-diphosphate => AMP + Diphosphate  (cytoplasm)
   Genes: WP_003087259.1 or PAM18_RS17960

2. Guanine Phosphoribosyltransferase (GUAPRT), EC 2.4.2.22, 2.4.2.7, 2.4.2.8
   Guanine + 5-Phospho-alpha-D-ribose 1-diphosphate => GMP + Diphosphate  (cytoplasm)
   Genes: WP_003094967.1 or PAM18_RS24230

3. Hypoxanthine Phosphoribosyltransferase (Hypoxanthine) (HXPRT), EC 2.4.2.8
   Hypoxanthine + 5-Phospho-alpha-D-ribose 1-diphosphate => IMP + Diphosphate  (cytoplasm)
   Genes: PAM18_RS24230 or WP_003094967.1

4. Uracil-5-carboxylate carboxy-lyase (UCCL)
   H+ + Uracil 5-carboxylate <=> CO2 + uracil  (cytoplasm)
   Genes: WP_041025263.1 or PAM18_RS25650

5. uracil phosphoribosyltransferase (UPPRT), EC 2.4.2.9
   5-Phospho-alpha-D-ribose 1-diphosphate + uracil => Diphosphate + UMP  (cytoplasm)
   Genes: PAM18_RS02040 and (PAM18_RS02040 or WP_003094968.1 or PAM18_RS24235)